Caprolactam degradation in Maricaulis maris (strain MCS10)
Subsystem of Path2Models BMID000000141864, a genome-scale metabolic model of Maricaulis maris (strain MCS10). It holds 3 reactions and 6 genes.
The model assigns no subsystems; reactions are grouped by the KEGG pathway of their KEGG reaction, so a group may be only a fragment of its pathway. Arrows are two-way because the pipeline did not curate directions.

1. (3S)-3-hydroxyacyl-CoA hydro-lyase, EC 4.2.1.17
   H2O + 2,3-didehydroadipoyl-CoA <-> 3-hydroxyadipyl-CoA  (intracellular)
   Genes: Mmar10_1543 or Mmar10_3078 or Mmar10_0543

2. (S)-3-hydroxyacyl-CoA:NAD+ oxidoreductase, EC 1.1.1.157, 1.1.1.35
   H(+) + NADH(2-) + 3-oxoadipyl-CoA(5-) <-> 3-hydroxyadipyl-CoA + NAD(+)  (intracellular)
   Genes: Mmar10_0543 or MetaCyc_GHNB_552_MONOMER or MetaCyc_GHNB_2705_MONOMER

3. epsilon-Caprolactone lactonohydrolase, EC 3.1.1.-, 3.1.1.17
   H2O + hexano-6-lactone <-> H(+) + 6-hydroxyhexanoate  (intracellular)
   Genes: Mmar10_2728

Genes: Mmar10_1543, Mmar10_3078, Mmar10_0543, MetaCyc_GHNB_552_MONOMER, MetaCyc_GHNB_2705_MONOMER, Mmar10_2728